Terpenoid backbone biosynthesis in Fusarium graminearum
Subsystem of Fusarium_graminearum_carvefungi_after_stoichiometry_correction (JorgeAEP/JorgeEspejel_MasterThesis), a genome-scale metabolic model of Fusarium graminearum. It holds 8 reactions and 6 genes.
The model file names no subsystems; reactions are grouped by the subsystem or pathway that their identifiers have in BiGG, VMH, KEGG or MetaCyc, so a group may be only a fragment of its pathway.

reaction | equation | compartment | EC | gene rule | PMID
UF00130_C: (R)-Mevalonate:NADP+ oxidoreductase (CoA acylating) (1.1.1.34) | 2 H+ + (S)-3-hydroxy-3-methylglutaryl-CoA + 2 NADPH(4-) -> coenzyme A(4-) + (R)-mevalonate + 2 NADP(3-) | cytosol | 1.1.1.34 | XP_011328582.1 | -
UF01335_C: ATP:(R)-mevalonate 5-phosphotransferase (2.7.1.36) | ATP(4-) + (R)-mevalonate -> (R)-5-phosphonatomevalonate(3-) + ADP(3-) + H+ | cytosol | 2.7.1.36 | FGSG_05912 | -
UF01416_C: ATP:(R)-5-phosphomevalonate phosphotransferase (2.7.4.2) | (R)-5-phosphonatomevalonate(3-) + ATP(4-) -> (R)-5-diphosphonatomevalonate(4-) + ADP(3-) | cytosol | 2.7.4.2 | FGSG_09764 | -
UF01893_C: ATP:(R)-5-diphosphomevalonate carboxy-lyase (adding ATP) (4.1.1.33) | (R)-5-diphosphonatomevalonate(4-) + ATP(4-) -> ADP(3-) + CO2 + isopentenyl diphosphate + phosphate | cytosol | 4.1.1.33 | XP_011319398.1 | -
UF01149_C: Dimethylallyl-diphosphate:isopentenyl-diphosphate dimethylallyltranstransferase (2.5.1.1) | dimethylallyl diphosphate + isopentenyl diphosphate -> geranyl diphosphate(3-) + diphosphate(3-) | cytosol | 2.5.1.1 | XP_011319033.1 | -
UF01150_C: Geranyl-diphosphate:isopentenyl-diphosphate geranyltrans-transferase (2.5.1.10) | geranyl diphosphate(3-) + isopentenyl diphosphate -> 2-trans,6-trans-farnesyl diphosphate(3-) + diphosphate(3-) | cytosol | 2.5.1.10 | XP_011319033.1 | -
UF01157_C: trans.trans-Farnesyl-diphosphate:isopentenyl-diphosphate farnesyltranstransferase (2.5.1.29) | 2-trans,6-trans-farnesyl diphosphate(3-) + isopentenyl diphosphate -> geranylgeranyl diphosphate(3-) + diphosphate(3-) | cytosol | 2.5.1.29 | XP_011319033.1 | -
UF02175_C: Isopentenyl-diphosphate delta3-delta2-isomerase (5.3.3.2) | isopentenyl diphosphate <-> dimethylallyl diphosphate | cytosol | 5.3.3.2 | XP_011327980.1 | -